Gut microbiome atlas model msp_0211: Cyanoamino acid metabolism
Organism: Mediterranea massiliensis (metagenomic species pangenome msp_0211)
5 reactions.
The model file names no subsystems; reactions are grouped by the subsystem or pathway that their identifiers have in BiGG, VMH, KEGG or MetaCyc, so a group may be only a fragment of its pathway.

1. gamma-Amino-gamma-cyanobutanoate aminohydrolase, EC 3.5.5.1
   NH3 + L-Glutamate => 2 H2O + H+ + 4-Amino-4-cyanobutanoic acid  (cytosol)

2. amygdalin beta-glucosidase, EC 3.2.1.117
   H2O + (R)-Amygdalin => D-Glucose + (R)-Prunasin  (cytosol)

3. (R)-Prunasin beta-D-glucohydrolase, EC 3.2.1.118
   H2O + (R)-Prunasin => D-Glucose + Mandelonitrile  (cytosol)

4. alpha-Aminopropiononitrile aminohydrolase, EC 3.5.5.1
   NH3 + Alanine => 2 H2O + H+ + alpha-Aminopropiononitrile  (cytosol)

5. nitrilase, EC 3.5.5.1
   NH3 + L-Alanine => 2 H2O + H+ + alpha-Aminopropiononitrile  (cytosol)